# Cardiolipin Biosynthesis CL(13:0/i-13:0/i-14:0/21:0) (SMP0271646)

Organism: Mus musculus
Category: Metabolite Pathway / Metabolic

## Summary
Cardiolipin (CL) is an important component of the inner mitochondrial membrane where it constitutes about 20% of the total lipid composition. It is essential for the optimal function of numerous enzymes that are involved in mitochondrial energy metabolism (Wikipedia). Cardiolipin biosynthesis occurs mainly in the mitochondria, but there also exists an alternative synthesis route for CDP-diacylglycerol that takes place in the endoplasmic reticulum. This second route may supplement this pathway. All membrane-localized enzymes are coloured dark green in the image. First, dihydroxyacetone phosphate (or glycerone phosphate) from glycolysis is used by the cytosolic enzyme glycerol-3-phosphate dehydrogenase [NAD(+)] to synthesize sn-glycerol 3-phosphate. Second, the mitochondrial outer membrane enzyme glycerol-3-phosphate acyltransferase esterifies an acyl-group to the sn-1 position of sn-glycerol 3-phosphate to form 1-acyl-sn-glycerol 3-phosphate (lysophosphatidic acid or LPA). Third, the enzyme 1-acyl-sn-glycerol-3-phosphate acyltransferase converts LPA into phosphatidic acid (PA or 1,2-diacyl-sn-glycerol 3-phosphate) by esterifying an acyl-group to the sn-2 position of the glycerol backbone. PA is then transferred to the inner mitochondrial membrane to continue cardiolipin synthesis. Fourth, magnesium-dependent phosphatidate cytidylyltransferase catalyzes the conversion of PA into CDP-diacylglycerol. Fifth, CDP-diacylglycerol--glycerol-3-phosphate 3-phosphatidyltransferase synthesizes phosphatidylglycerophosphate (PGP). Sixth, phosphatidylglycerophosphatase and protein-tyrosine phosphatase dephosphorylates PGP to form phosphatidylglycerol (PG). Last, cardiolipin synthase catalyzes the synthesis of cardiolipin by transferring a phosphatidyl group from a second CDP-diacylglycerol to PG. It requires a divalent metal cation cofactor.

## References
PMID 3027100, PMID 3755721, PMID 3015943, PMID 1721057, PMID 16682971, PMID 16141072